Methanobrevibacter smithii ATCC 35061 (vivarium-collective/Rebekahs_Rotation_Project): Tryptophan metabolism
Organism: Methanobrevibacter smithii ATCC 35061
10 reactions and 12 genes.

1. Acetyl Coenzyme A C-Acetyltransferase (ACACT1r), EC 2.3.1.9
   2 Acetyl-CoA <=> Acetoacetyl-CoA + CoA  (cytoplasm)
   Genes: peg.1552

2. anthranilate synthase (ANS), EC 4.1.3.27
   chorismate + L-glutamine => anthranilate + L-glutamate(1-) + H+ + pyruvate  (cytoplasm)
   Genes: 420247.6.peg.1120 and 420247.6.peg.1121

3. anthranilate phosphoribosyltransferase (ANPRT), EC 2.4.2.18
   anthranilate + 5-Phospho-alpha-D-ribose 1-diphosphate => Diphosphate + N-(5-Phospho-D-ribosyl)anthranilate  (cytoplasm)
   Genes: 420247.6.peg.1119

4. phosphoribosylanthranilate isomerase (PRAI), EC 5.3.1.24
   N-(5-Phospho-D-ribosyl)anthranilate <=> 1-(2-Carboxyphenylamino)-1-deoxy-D-ribulose 5-phosphate  (cytoplasm)
   Genes: 420247.6.peg.1117

5. indole-3-glycerol-phosphate synthase (IGPS), EC 4.1.1.48
   1-(2-Carboxyphenylamino)-1-deoxy-D-ribulose 5-phosphate + H+ => C-(3-Indolyl)-glycerol 3-phosphate + CO2 + H2O  (cytoplasm)
   Genes: 420247.6.peg.1118

6. tryptophan synthase (indoleglycerol phosphate) (TRPS1), EC 4.2.1.20
   C-(3-Indolyl)-glycerol 3-phosphate + L-serine => Glyceraldehyde 3-phosphate + H2O + L-tryptophan  (cytoplasm)
   Genes: (420247.6.peg.1116 and 420247.6.peg.1117) or 420247.6.peg.1218

7. tryptophan transaminase (TRPTA), EC 2.6.1.27
   2-Oxoglutarate + L-tryptophan <=> L-glutamate(1-) + Indolepyruvate  (cytoplasm)
   Genes: 420247.6.peg.44 or 420247.6.peg.593 or 420247.6.peg.636 or 420247.6.peg.767

8. tryptophan synthase (indoleglycerol phosphate) (TRPS3), EC 4.1.2.8, 4.2.1.20
   C-(3-Indolyl)-glycerol 3-phosphate => Glyceraldehyde 3-phosphate + Indole  (cytoplasm)
   Genes: (420247.6.peg.1116 and 420247.6.peg.1117) or 420247.6.peg.1218

9. tryptophan synthase (indole) (TRPS2), EC 4.2.1.122, 4.2.1.20
   Indole + L-serine => H2O + L-tryptophan  (cytoplasm)
   Genes: (420247.6.peg.1116 and 420247.6.peg.1117) or 420247.6.peg.1218

10. anthranilate synthase 2 (ANS2), EC 4.1.3.27
   chorismate + Ammonium => anthranilate + H2O + H+ + pyruvate  (cytoplasm)
   Genes: 420247.6.peg.1120 and 420247.6.peg.1121